Pathway: Styrene degradation - Kitasatospora sp. CMC57
KEGG pathway kic00643
Organism: Kitasatospora sp. CMC57 (Prokaryotes > Bacteria > Actinomycetota > Kitasatospora)
Genes are placed on KEGG's reference pathway by orthology. The organism may not use every step.
Only part of this genome's gene assignments is listed here.
Class: Metabolism > Xenobiotics biodegradation and metabolism

Reactions:
Homogentisate => 4-Maleylacetoacetate. Homogentisate + Oxygen <=> 4-Maleylacetoacetate (R02519, EC 1.13.11.5). Catalysed by homogentisate 1,2-dioxygenase: KCMC57_up13180.
4-Fumarylacetoacetate => Fumarate + Acetoacetate. Acetoacetate + Fumarate <=> 4-Fumarylacetoacetate + H2O (R01364, EC 3.7.1.2). Catalysed by fumarylacetoacetase: fahA (KCMC57_up13200).
Acrylamide => Acrylic acid. Acrylic acid + Ammonia <=> Acrylamide + H2O (R05551, EC 3.5.1.4). Catalysed by amidase: KCMC57_up13270.
2-Phenylacetamide => Phenylacetic acid. 2-Phenylacetamide + H2O <=> Phenylacetic acid + Ammonia (R02540, EC 3.5.1.4). Catalysed by amidase: KCMC57_up13270.
